Cardiolipin Biosynthesis CL(i-14:0/15:0/18:2(9Z,11Z)/22:0) (PW234778)

Organism: Homo sapiens
Category: Metabolic

Summary:
Cardiolipin (CL) is an important component of the inner mitochondrial membrane where it constitutes about 20% of the total lipid composition. It is essential for the optimal function of numerous enzymes that are involved in mitochondrial energy metabolism (Wikipedia). Cardiolipin biosynthesis occurs mainly in the mitochondria, but there also exists an alternative synthesis route for CDP-diacylglycerol that takes place in the endoplasmic reticulum. This second route may supplement this pathway. All membrane-localized enzymes are coloured dark green in the image. First, dihydroxyacetone phosphate (or glycerone phosphate) from glycolysis is used by the cytosolic enzyme glycerol-3-phosphate dehydrogenase [NAD(+)] to synthesize sn-glycerol 3-phosphate. Second, the mitochondrial outer membrane enzyme glycerol-3-phosphate acyltransferase esterifies an acyl-group to the sn-1 position of sn-glycerol 3-phosphate to form 1-acyl-sn-glycerol 3-phosphate (lysophosphatidic acid or LPA). Third, the enzyme 1-acyl-sn-glycerol-3-phosphate acyltransferase converts LPA into phosphatidic acid (PA or 1,2-diacyl-sn-glycerol 3-phosphate) by esterifying an acyl-group to the sn-2 position of the glycerol backbone. PA is then transferred to the inner mitochondrial membrane to continue cardiolipin synthesis. Fourth, magnesium-dependent phosphatidate cytidylyltransferase catalyzes the conversion of PA into CDP-diacylglycerol. Fifth, CDP-diacylglycerol--glycerol-3-phosphate 3-phosphatidyltransferase synthesizes phosphatidylglycerophosphate (PGP). Sixth, phosphatidylglycerophosphatase and protein-tyrosine phosphatase dephosphorylates PGP to form phosphatidylglycerol (PG). Last, cardiolipin synthase catalyzes the synthesis of cardiolipin by transferring a phosphatidyl group from a second CDP-diacylglycerol to PG. It requires a divalent metal cation cofactor.

Reactions among these elements:
1. Dihydroxyacetone phosphate + NADH => Glycerol 3-phosphate + NAD; enzyme: Glycerol-3-phosphate dehydrogenase [NAD(+)], cytoplasmic (GPD1)
2. Isotetradecanoyl-CoA + Glycerol 3-phosphate => Coenzyme A + LysoPA(i-14:0/0:0); enzyme: Glycerol-3-phosphate acyltransferase (GPAM)

Proteins:
Glycerol-3-phosphate dehydrogenase [NAD(+)], cytoplasmic (GPD1, P21695); 1-Acyl-sn-glycerol-3-phosphate acyltransferase epsilon (AGPAT5, Q9NUQ2); Phosphatidate cytidylyltransferase 2 (CDS2, O95674); CDP-diacylglycerol--glycerol-3-phosphate 3-phosphatidyltransferase, mitochondrial (PGS1, Q32NB8); Phosphatidylglycerophosphatase and protein-tyrosine phosphatase 1 (PTPMT1, Q8WUK0); Cardiolipin synthase (CRLS1, Q9UJA2); Glycerol-3-phosphate acyltransferase

Genes in the diagram:
GPAM

Metabolites:
Coenzyme A; Cytidine monophosphate; Cytidine triphosphate; Dihydroxyacetone phosphate; Glycerol 3-phosphate; Hydrogen Ion; Isotetradecanoyl-CoA; LysoPA(i-14:0/0:0); NAD; NADH; Pentadecanoyl-CoA; PG(16:0/16:0); Phosphate; Pyrophosphate; Water

References:
PMID 16678169, PMID 21173190, PMID 22409430, PMID 18238778